Amino Acid Metabolism in Bradyrhizobium elkanii WSM2783
Subsystem of EMBL GEMs Bradyrhizobium elkanii WSM2783, a genome-scale metabolic model of Bradyrhizobium elkanii WSM2783. It holds 6 reactions and 4 genes.
The model file names no subsystems; reactions are grouped by the subsystem or pathway that their identifiers have in BiGG, VMH, KEGG or MetaCyc, so a group may be only a fragment of its pathway.

1. Citramalate synthase (CITMS)
   Acetyl-CoA + H2O + Pyruvate => CoA + H+ + Citramalate  (cytosol)
   Genes: WP_028166514.1

2. Citramalate dehydratase (CITCIa)
   Citramalate <=> H2O + Citraconate  (cytosol)

3. 3-methylmalate hydratase (CITCIb), EC 4.2.1.35
   H2O + Citraconate <=> D-erythro-3-Methylmalate  (cytosol)

4. 3-methylmalate dehydrogenase (3MMD), EC 1.1.1
   NAD+ + D-erythro-3-Methylmalate => H+ + NADH + 2-methyl-3-oxosuccinate  (cytosol)
   Genes: WP_028165141.1

5. 2-methyl-3-oxosuccinate decarboxylation (MOSDC), EC 4.1.1.3
   H+ + 2-methyl-3-oxosuccinate => 2-Oxobutanoate + CO2  (cytosol)
   Genes: none (spontaneous)

6. Ornithine transacetylase (ORNTAC), EC 2.3.1.35
   N2-Acetyl-L-ornithine + L-Glutamate <=> N-Acetyl-L-glutamate + Ornithine  (cytosol)
   Genes: WP_028164217.1 or WP_028167155.1

Genes: WP_028165141.1, WP_028166514.1, WP_028164217.1, WP_028167155.1